# Glyoxylate and dicarboxylate metabolism - Stutzerimonas stutzeri ATCC 17588 = LMG 11199
KEGG pathway psz00630
Organism: Stutzerimonas stutzeri ATCC 17588 = LMG 11199 (Prokaryotes > Bacteria > other Gammaproteobacteria > Stutzerimonas)
Derived from the reference map by orthology, which does not show that the pathway is active here.
Class: Metabolism > Carbohydrate metabolism

[Glyoxylate cycle (module M00012, partly present)]
1) Acetyl-CoA + Oxaloacetate <=> Citrate. Citrate + CoA <=> Acetyl-CoA + H2O + Oxaloacetate (R00351, EC 2.3.3.1). Catalysed by citrate synthase: gltA (PSTAB_1767).
2) Citrate <=> cis-Aconitate. Citrate <=> cis-Aconitate + H2O (R01325, EC 4.2.1.3). Catalysed by aconitate hydratase: acnA (PSTAB_1744); aconitate hydratase 2 / 2-methylisocitrate dehydratase: acnB (PSTAB_1946).
3) cis-Aconitate <=> Isocitrate. Isocitrate <=> cis-Aconitate + H2O (R01900, EC 4.2.1.3). Catalysed by aconitate hydratase: acnA; aconitate hydratase 2 / 2-methylisocitrate dehydratase: acnB.
4) Isocitrate => Glyoxylate. Isocitrate <=> Succinate + Glyoxylate (R00479, EC 4.1.3.1). Catalysed by isocitrate/methylisocitrate lyase: aceA (PSTAB_2196).
5) Acetyl-CoA + Glyoxylate <=> (S)-Malate. (S)-Malate + CoA <=> Acetyl-CoA + H2O + Glyoxylate (R00472, EC 2.3.3.9). Catalysed by malate synthase: PSTAB_0466, PSTAB_3856.
6) (S)-Malate <=> Oxaloacetate. Reaction R00342. No gene is listed for this step.

[Further reactions]
- Acetyl-CoA => Acetoacetyl-CoA. 2 Acetyl-CoA <=> CoA + Acetoacetyl-CoA (R00238, EC 2.3.1.9). Catalysed by acetyl-CoA C-acetyltransferase: PSTAB_1811, PSTAB_3259.
- (R)-3-Hydroxybutanoyl-CoA => Crotonoyl-CoA. (R)-3-Hydroxybutanoyl-CoA <=> Crotonoyl-CoA + H2O (R03027, EC 4.2.1.55). Catalysed by 3-hydroxybutyryl-CoA dehydratase: phaJ (PSTAB_3004).
- 2-Phosphoglycolate => Glycolate. 2-Phosphoglycolate + H2O <=> Glycolate + Orthophosphate (R01334, EC 3.1.3.18). Catalysed by phosphoglycolate phosphatase: PSTAB_0638, PSTAB_2610.
- Glycolate + Oxygen <=> Glyoxylate + Hydrogen peroxide (R00475, EC 1.1.3.15). Catalysed by glycolate dehydrogenase FAD-linked subunit: glcD (PSTAB_0462); glycolate dehydrogenase FAD-binding subunit: glcE (PSTAB_0463); glycolate dehydrogenase iron-sulfur subunit: glcF (PSTAB_0464).
- Hydrogen peroxide => Oxygen. 2 Hydrogen peroxide <=> Oxygen + 2 H2O (R00009, EC 1.11.1.6). Catalysed by catalase: katB (PSTAB_3540), katA (PSTAB_0697), katE (PSTAB_0048).
- Glycine => L-Serine. 5,10-Methylenetetrahydrofolate + Glycine + H2O <=> Tetrahydrofolate + L-Serine (R00945, EC 2.1.2.1). Catalysed by glycine hydroxymethyltransferase: glyA (PSTAB_0835).
- Hydroxypyruvate => D-Glycerate. D-Glycerate + NAD+ <=> Hydroxypyruvate + NADH + H+ (R01388, EC 1.1.1.29, 1.1.1.81). Catalysed by glycerate dehydrogenase: hprA (PSTAB_1019); glyoxylate/hydroxypyruvate reductase: PSTAB_1495.
- Hydroxypyruvate => D-Glycerate. D-Glycerate + NADP+ <=> Hydroxypyruvate + NADPH + H+ (R01392, EC 1.1.1.79, 1.1.1.81). Catalysed by glyoxylate/hydroxypyruvate reductase: PSTAB_1495.
- Glycine => Ammonia. Glycine + Tetrahydrofolate + NAD+ <=> 5,10-Methylenetetrahydrofolate + Ammonia + CO2 + NADH + H+ (R01221, EC 1.4.1.27). Catalysed by glycine cleavage system P protein (glycine dehydrogenase): gcvP (PSTAB_4027); dihydrolipoyl dehydrogenase: lpdG (PSTAB_1774); glycine cleavage system T protein (aminomethyltransferase): gcvT (PSTAB_4029); glycine cleavage system H protein: gcvH (PSTAB_4028).
- Glyoxylate => 2-Hydroxy-3-oxopropanoate. 2 Glyoxylate <=> 2-Hydroxy-3-oxopropanoate + CO2 (R00013, EC 4.1.1.47). Catalysed by tartronate-semialdehyde synthase: PSTAB_3160.
- Formate <=> CO2. Formate + NAD+ <=> H+ + CO2 + NADH (R00519, EC 1.17.1.9). Catalysed by formate dehydrogenase major subunit: fdhG (PSTAB_0229), PSTAB_0230, PSTAB_2047, PSTAB_2048; formate dehydrogenase iron-sulfur subunit: fdnH (PSTAB_0228), fdnH (PSTAB_2046); formate dehydrogenase subunit gamma: fdnI (PSTAB_0227), fdnI (PSTAB_2045).
- Oxalate => Oxalyl-CoA. ATP + Oxalate + CoA <=> AMP + Diphosphate + Oxalyl-CoA (R01558, EC 6.2.1.8). Catalysed by oxalate---CoA ligase: PSTAB_0262.
- Glycolate <=> Glyoxylate. Glycolate + NADP+ <=> Glyoxylate + NADPH + H+ (R00465, EC 1.1.1.79). Catalysed by glyoxylate/hydroxypyruvate reductase: PSTAB_1495.
- Glycolate => Glyoxylate. Glycolate + Acceptor <=> Glyoxylate + Reduced acceptor (R00476, EC 1.1.99.14). Catalysed by glycolate dehydrogenase FAD-linked subunit: glcD; glycolate dehydrogenase FAD-binding subunit: glcE; glycolate dehydrogenase iron-sulfur subunit: glcF.
- Glycolate <=> Glyoxylate. Glycolate + NAD+ <=> Glyoxylate + NADH + H+ (R00717, EC 1.1.1.29). Catalysed by glycerate dehydrogenase: hprA.
- L-Glutamate => L-Glutamine. ATP + L-Glutamate + Ammonia <=> ADP + Orthophosphate + L-Glutamine (R00253, EC 6.3.1.2). Catalysed by glutamine synthetase: glnA (PSTAB_0384), PSTAB_1890, PSTAB_0072, glnA (PSTAB_0074).
- Hydroxypyruvate <=> 2-Hydroxy-3-oxopropanoate (R01394, EC 5.3.1.22). Catalysed by hydroxypyruvate isomerase: PSTAB_3161, PSTAB_3014.
- D-Glycerate <=> 2-Hydroxy-3-oxopropanoate. D-Glycerate + NAD+ <=> 2-Hydroxy-3-oxopropanoate + NADH + H+ (R01745, EC 1.1.1.60). Catalysed by 2-hydroxy-3-oxopropionate reductase: garR (PSTAB_3162).
- D-Glycerate <=> 2-Hydroxy-3-oxopropanoate. D-Glycerate + NADP+ <=> 2-Hydroxy-3-oxopropanoate + NADPH + H+ (R01747, EC 1.1.1.60). Catalysed by 2-hydroxy-3-oxopropionate reductase: garR.
- D-Glycerate => 2-Phospho-D-glycerate. D-Glycerate + ATP <=> 2-Phospho-D-glycerate + ADP (R08572, EC 2.7.1.165). Catalysed by glycerate 2-kinase: PSTAB_3163.
- Acetate => Acetyl-CoA. ATP + Acetate + CoA <=> AMP + Diphosphate + Acetyl-CoA (R00235, EC 6.2.1.1). Catalysed by acetyl-CoA synthetase: acsA (PSTAB_1617).
- 4-Hydroxy-2-oxoglutarate <=> Pyruvate + Glyoxylate (R00470, EC 4.1.3.42). Catalysed by 2-dehydro-3-deoxyphosphogluconate aldolase / (4S)-4-hydroxy-2-oxoglutarate aldolase: PSTAB_2207, eda (PSTAB_3467).
- N-Formylderivatives => Formate. 10-Formyltetrahydrofolate + H2O <=> Formate + Tetrahydrofolate (R00944, EC 3.5.1.10). Catalysed by formyltetrahydrofolate deformylase: purU (PSTAB_1066).

[Modules complete in this genome]
- Glycine cleavage system (M00621)
